Lactobacillus salivarius ACS-116-V-Col5a (Tjmoutinho/Lactobacillus): Carbon fixation in photosynthetic organisms
Organism: Ligilactobacillus salivarius
3 reactions and 5 genes.
The model file names no subsystems; reactions are grouped by the subsystem or pathway that their identifiers have in BiGG, VMH, KEGG or MetaCyc, so a group may be only a fragment of its pathway.

1. Sedoheptulose 1,7-bisphosphate D-glyceraldehyde-3-phosphate-lyase (rxn01334_c), EC 4.1.2.-, 4.1.2.13
   Sedoheptulose 1,7-bisphosphate <=> Glycerone-phosphate + D-Erythrose4-phosphate  (cytosol)
   Genes: 768728_._4_._peg_._222 or 768728_._4_._peg_._797

2. D-Fructose 6-phosphate:D-glyceraldehyde-3-phosphate glycolaldehyde transferase (rxn00785_c), EC 2.2.1.1
   D-fructose-6-phosphate + Glyceraldehyde3-phosphate <=> D-Xylulose5-phosphate + D-Erythrose4-phosphate  (cytosol)
   Genes: 768728_._4_._peg_._1231

3. D-fructose-6-phosphate D-erythrose-4-phosphate-lyase (adding phosphate; acetyl-phosphate-forming) (rxn00548_c), EC 4.1.2.22
   Phosphate + D-fructose-6-phosphate => H2O + Acetylphosphate + D-Erythrose4-phosphate  (cytosol)
   Genes: 768728_._4_._peg_._1207 or 768728_._4_._peg_._1222